Glycolysis / Gluconeogenesis in Blattabacterium cuenoti BPAA
Subsystem of KBase model GCF_000348805.1, a genome-scale metabolic model of Blattabacterium cuenoti BPAA. It holds 10 reactions and 10 genes.
The model file names no subsystems; reactions are grouped by the subsystem or pathway that their identifiers have in BiGG, VMH, KEGG or MetaCyc, so a group may be only a fragment of its pathway.

- ATP + Oxaloacetate <=> ADP + CO2 + Phosphoenolpyruvate in the cytosol. ATP:oxaloacetate carboxy-lyase (transphosphorylating;phosphoenolpyruvate-forming) (EC 4.1.1.49), encoded by BPAA_RS02770.
- 2-Phospho-D-glycerate <=> H2O + Phosphoenolpyruvate in the cytosol. 2-phospho-D-glycerate hydro-lyase (phosphoenolpyruvate-forming) (EC 4.2.1.11), encoded by BPAA_RS01845.
- NAD + Phosphate + Glyceraldehyde3-phosphate <=> NADH + H+ + 1,3-Bisphospho-D-glycerate in the cytosol. D-Glyceraldehyde-3-phosphate:NAD+ oxidoreductase(phosphorylating) (EC 1.2.1.12, 1.2.1.59), encoded by BPAA_RS02940.
- ATP + 3-Phosphoglycerate <=> ADP + 1,3-Bisphospho-D-glycerate in the cytosol. ATP:3-phospho-D-glycerate 1-phosphotransferase (EC 2.7.2.3), encoded by BPAA_RS01730.
- Glyceraldehyde3-phosphate <=> Glycerone-phosphate in the cytosol. D-glyceraldehyde-3-phosphate aldose-ketose-isomerase (EC 5.3.1.1), encoded by BPAA_RS02640.
- Acetyl-CoA + Dihydrolipoamide <=> CoA + S-Acetyldihydrolipoamide in the cytosol. acetyl-CoA:enzyme N6-(dihydrolipoyl)lysine S-acetyltransferase (EC 2.3.1.12), encoded by BPAA_RS02670.
- Lipoamide + 2-Hydroxyethyl-ThPP <=> TPP + S-Acetyldihydrolipoamide in the cytosol. 2-(alpha-Hydroxyethyl)thiamine diphosphate:lipoamide (EC 1.2.4.1), encoded by BPAA_RS02665 and BPAA_RS00970.
- Pyruvate + TPP + H+ => CO2 + 2-Hydroxyethyl-ThPP in the cytosol. pyruvate:thiamin diphosphate acetaldehydetransferase (decarboxylating) (EC 1.2.4.1, 2.2.1.6, 4.1.1.1), encoded by BPAA_RS00405 or (BPAA_RS02665 and BPAA_RS00970).
- 2-Phospho-D-glycerate <=> 3-Phosphoglycerate in the cytosol. 2-Phospho-D-glycerate 2,3-phosphomutase (EC 5.4.2.1, 5.4.2.11, 5.4.2.12), encoded by BPAA_RS02010.
- D-glucose-6-phosphate => Glucose-1-phosphate in the cytosol. alpha-D-Glucose 1-phosphate 1,6-phosphomutase (EC 5.4.2.2, 5.4.2.5), no gene assigned.

Genes: BPAA_RS02770, BPAA_RS02665, BPAA_RS00970, BPAA_RS02940, BPAA_RS02640, BPAA_RS02670, BPAA_RS01730, BPAA_RS02010, BPAA_RS00405, BPAA_RS01845